One subsystem of AGORA2 Lactobacillus ruminis SPM0211, a genome-scale metabolic model of Lactobacillus ruminis SPM0211, version 2.01: 7 reactions and 17 genes.
Reactions are grouped by the subsystem they have in other AGORA2 strains.

1. 3, 4-Dihydroxyphenylethyleneglycol:NAD+ Oxidoreductase, EC 1.1.1.1
   3,4-Dihydroxymandelaldehyde + H+ + NADH <=> 3,4-Dihydroxyphenylethyleneglycol + NAD+  (cytoplasm)
   Genes: LRU_RS04885 or LRU_RS08545 or LRU_RS07400 or LRU_RS04525

2. 4-Hydroxyphenylethanol:NAD+ oxidoreductase
   NAD+ + Tyrosol <=> (4-hydroxyphenyl)acetaldehyde + H+ + NADH  (cytoplasm)
   Genes: WP_003695956.1

3. 3-Maleylpyruvate cis-trans-isomerase
   Maleylpyruvate <=> 3-Fumarylpyruvate  (cytoplasm)
   Genes: WP_035171068.1

4. prephenate dehydrogenase, EC 1.3.1.12
   NAD+ + Prephenate => 3-(4-hydroxyphenyl)pyruvate + CO2 + NADH  (cytoplasm)
   Genes: 1040964.3.1655_15.peg

5. Tyrosine Transaminase, EC 2.6.1.1, 2.6.1.5, 2.6.1.57, 2.6.1.9
   2-Oxoglutarate + L-tyrosine <=> 3-(4-hydroxyphenyl)pyruvate + L-glutamate  (cytoplasm)
   Genes: 1040964.3.1703_17_20.peg or 1040964.3.1703_17_20.peg or 1040964.3.272_21.peg or 1040964.3.300_21.peg or 1040964.3.343_21.peg or 1040964.3.962_21.peg

6. PrephenateNADP+ oxidoreductase(decarboxylating), EC 1.3.1.13
   NADP+ + Prephenate => 3-(4-hydroxyphenyl)pyruvate + CO2 + NADPH  (cytoplasm)
   Genes: LRU_RS07730 or WP_022279899.1

7. ATP:[protein]-L-tyrosine O-phosphotransferase (receptor-type)
   ATP + H+ + Protein tyrosine <=> Protein Tyrosine Phosphate + ADP  (cytoplasm)
   Genes: WP_003695050.1 or WP_035171720.1 or WP_003696181.1

Subsystem: Tyrosine metabolism